De Novo Triacylglycerol Biosynthesis TG(16:1(9Z)/22:6(4Z,7Z,10Z,13Z,16Z,19Z)/18:2(9Z,12Z)) (SMP0021653, PW022528)

Organism: Homo sapiens
Category: Metabolite Pathway / Metabolic

Reactions
1. NADH + Dihydroxyacetone phosphate + Hydrogen Ion => NAD + Glycerol 3-phosphate; enzyme: Glycerol-3-phosphate dehydrogenase [NAD(+)], cytoplasmic (GPD1)
2. Palmitoleyl-CoA + Glycerol 3-phosphate => Coenzyme A + LPA(16:1(9Z)/0:0); enzyme: Glycerol-3-phosphate acyltransferase 1, mitochondrial (GPAM)
3. Docosahexaenoyl-CoA + LPA(16:1(9Z)/0:0) => Coenzyme A + PA(16:1(9Z)/22:6(4Z,7Z,10Z,13Z,16Z,19Z)); enzyme: 1-acyl-sn-glycerol-3-phosphate acyltransferase alpha (AGPAT1)
4. PA(16:1(9Z)/22:6(4Z,7Z,10Z,13Z,16Z,19Z)) + Water => DG(16:1(9Z)/22:6(4Z,7Z,10Z,13Z,16Z,19Z)/0:0) + Phosphate; enzyme: Phosphatidate phosphatase LPIN1 (LPIN1)
5. DG(16:1(9Z)/22:6(4Z,7Z,10Z,13Z,16Z,19Z)/0:0) + Linoleoyl-CoA => TG(16:1(9Z)/22:6(4Z,7Z,10Z,13Z,16Z,19Z)/18:2(9Z,12Z)) + Coenzyme A; enzyme: Diacylglycerol O-acyltransferase 1 (DGAT1)

Linked pathways
Glycolysis via Dihydroxyacetone phosphate

Proteins
Glycerol-3-phosphate acyltransferase 1, mitochondrial (GPAM, Q9HCL2); Glycerol-3-phosphate dehydrogenase [NAD(+)], cytoplasmic (GPD1, P21695); 1-acyl-sn-glycerol-3-phosphate acyltransferase alpha (AGPAT1, Q99943); Diacylglycerol O-acyltransferase 1 (DGAT1, O75907); Phosphatidate phosphatase LPIN1 (LPIN1, Q14693)

Metabolites
Coenzyme A; DG(16:1(9Z)/22:6(4Z,7Z,10Z,13Z,16Z,19Z)/0:0); Dihydroxyacetone phosphate; Docosahexaenoyl-CoA; Glycerol 3-phosphate; Hydrogen Ion; LPA(16:1(9Z)/0:0); Linoleoyl-CoA; NAD; NADH; PA(16:1(9Z)/22:6(4Z,7Z,10Z,13Z,16Z,19Z)); Palmitoleyl-CoA; Phosphate; TG(16:1(9Z)/22:6(4Z,7Z,10Z,13Z,16Z,19Z)/18:2(9Z,12Z)); Water

Description
A triglyceride (TG, triacylglycerol, TAG, or triacylglyceride) is an ester derived from glycerol and three fatty acids. Triglycerides are the main constituents of body fat in humans and other animals, as well as vegetable fat. They are also present in the blood to enable the bidirectional transference of adipose fat and blood glucose from the liver, and are a major component of human skin oils. (Wikipedia) De novo biosynthesis of triglycerides is also known as the phosphatidic acid pathway, and it is mainly associated with the liver and adipose tissue. All membrane-localized enzymes are coloured dark green in the image. First, dihydroxyacetone phosphate (or glycerone phosphate) from glycolysis is used by the cytosolic enzyme glycerol-3-phosphate dehydrogenase [NAD(+)] to synthesize sn-glycerol 3-phosphate. Second, the mitochondrial outer membrane enzyme glycerol-3-phosphate acyltransferase esterifies an acyl-group to the sn-1 position of sn-glycerol 3-phosphate to form 1-acyl-sn-glycerol 3-phosphate (lysophosphatidic acid or LPA). The next three steps are localized to the endoplasmic reticulum membrane. The enzyme 1-acyl-sn-glycerol-3-phosphate acyltransferase converts LPA into phosphatidic acid (1,2-diacyl-sn-glycerol 3-phosphate) by esterifying an acyl-group to the sn-2 position of the glycerol backbone. Next, magnesium-dependent phosphatidate phosphatase catalyzes the conversion of phosphatidic acid into diacylglycerol. Last, the enzyme diacylglycerol O-acyltransferase synthesizes triacylglycerol from diacylglycerol and a fatty acyl-CoA.

References
PMID 18238778, PMID 21873652, PMID 16214399, PMID 8944226, PMID 24549054, PMID 7772607, PMID 14702039, PMID 17974005